Sphingolipid metabolism in Saccharomyces cerevisiae S288C
Subsystem of ecYeastGEM_Osm (SysBioChalmers/workshops), a genome-scale metabolic model of Saccharomyces cerevisiae S288C. It holds 100 reactions and 16 genes.

- H2O [endoplasmic reticulum] + mannosylinositol phosphorylceramide A (C24) [endoplasmic reticulum] + 1.3228e-05 prot_P40015 [cytoplasm] -> ceramide-1 (C24) [endoplasmic reticulum] + mannose-1D-myo-inositol 1-phosphate [endoplasmic reticulum]. IPS phospholipase C (No1), encoded by ISC1 [YER019W].
- ceramide-1 (C24) [endoplasmic reticulum] + H+ [endoplasmic reticulum] + NADPH [endoplasmic reticulum] + oxygen [endoplasmic reticulum] + 3.0864e-07 prot_P38992 [cytoplasm] -> ceramide-2 (C24) [endoplasmic reticulum] + H2O [endoplasmic reticulum] + NADP(+) [endoplasmic reticulum]. ceramide-1 hydroxylase (24C) (No1), encoded by SUR2 [YDR297W].
- ceramide-2 (C24) [endoplasmic reticulum] + 1.7253e-06 prot_Q02896 [cytoplasm] -> lignoceric acid [endoplasmic reticulum] + phytosphingosine [endoplasmic reticulum]. dihydroceramidase (No1), encoded by YDC1 [YPL087W].
- lignoceric acid [endoplasmic reticulum] + sphinganine [endoplasmic reticulum] + 1.7253e-06 prot_Q02896 [cytoplasm] -> ceramide-1 (C24) [endoplasmic reticulum]. dihydroceramidase (No1), encoded by YDC1 [YPL087W].
- ceramide-1 (C24) [endoplasmic reticulum] + 1.7253e-06 prot_Q02896 [cytoplasm] -> lignoceric acid [endoplasmic reticulum] + sphinganine [endoplasmic reticulum]. dihydroceramidase (reversible) (No1), encoded by YDC1 [YPL087W].
- lignoceric acid [endoplasmic reticulum] + phytosphingosine [endoplasmic reticulum] + 1.7253e-06 prot_P38298 [cytoplasm] -> ceramide-2 (C24) [endoplasmic reticulum]. phytoceramidase (No1), encoded by YPC1 [YBR183W].
- sphinganine + tetracosanoyl-CoA -> pmet_r_0263 in the endoplasmic reticulum. ceramide-1 synthase (24C) (arm), encoded by (LAG1 [YHL003C] and LIP1 [YMR298W]) or (LAC1 [YKL008C] and LIP1 [YMR298W]).
- pmet_r_0263 [endoplasmic reticulum] + 0.0046922 prot_P38703 [cytoplasm] + 0.0046922 prot_Q03579 [cytoplasm] -> ceramide-1 (C24) [endoplasmic reticulum] + CoA [endoplasmic reticulum] + H+ [endoplasmic reticulum]. ceramide-1 synthase (24C) (No1), encoded by LAG1 [YHL003C] and LIP1 [YMR298W].
- pmet_r_0263 [endoplasmic reticulum] + 0.0046922 prot_Q03579 [cytoplasm] + 0.0046922 prot_P28496 [cytoplasm] -> ceramide-1 (C24) [endoplasmic reticulum] + CoA [endoplasmic reticulum] + H+ [endoplasmic reticulum]. ceramide-1 synthase (24C) (No2), encoded by LAC1 [YKL008C] and LIP1 [YMR298W].
- hexacosanoyl-CoA + sphinganine -> pmet_r_0264 in the endoplasmic reticulum. ceramide-1 synthase (26C) (arm), encoded by (LAG1 [YHL003C] and LIP1 [YMR298W]) or (LAC1 [YKL008C] and LIP1 [YMR298W]).
- 0.0046922 prot_P38703 [cytoplasm] + 0.0046922 prot_Q03579 [cytoplasm] + pmet_r_0264 [endoplasmic reticulum] -> ceramide-1 (C26) [endoplasmic reticulum] + CoA [endoplasmic reticulum] + H+ [endoplasmic reticulum]. ceramide-1 synthase (26C) (No1), encoded by LAG1 [YHL003C] and LIP1 [YMR298W].
- ceramide-1 (C26) [endoplasmic reticulum] + H+ [endoplasmic reticulum] + NADPH [endoplasmic reticulum] + oxygen [endoplasmic reticulum] + 3.0864e-07 prot_P38992 [cytoplasm] -> ceramide-2 (C26) [endoplasmic reticulum] + H2O [endoplasmic reticulum] + NADP(+) [endoplasmic reticulum]. ceramide-1 hydroxylase (26C) (No1), encoded by SUR2 [YDR297W].
- ceramide-2 (C26) [endoplasmic reticulum] + 1.7253e-06 prot_Q02896 [cytoplasm] -> cerotic acid [endoplasmic reticulum] + phytosphingosine [endoplasmic reticulum]. dihydroceramidase (No1), encoded by YDC1 [YPL087W].
- cerotic acid [endoplasmic reticulum] + sphinganine [endoplasmic reticulum] + 1.7253e-06 prot_Q02896 [cytoplasm] -> ceramide-1 (C26) [endoplasmic reticulum]. dihydroceramidase (No1), encoded by YDC1 [YPL087W].
- ceramide-1 (C26) [endoplasmic reticulum] + 1.7253e-06 prot_Q02896 [cytoplasm] -> cerotic acid [endoplasmic reticulum] + sphinganine [endoplasmic reticulum]. dihydroceramidase (reversible) (No1), encoded by YDC1 [YPL087W].
- H+ [endoplasmic reticulum] + NADPH [endoplasmic reticulum] + oxygen [endoplasmic reticulum] + sphinganine [endoplasmic reticulum] + 3.0864e-07 prot_P38992 [cytoplasm] -> H2O [endoplasmic reticulum] + NADP(+) [endoplasmic reticulum] + phytosphingosine [endoplasmic reticulum]. phytosphingosine synthesis (No1), encoded by SUR2 [YDR297W].
- phytosphingosine + tetracosanoyl-CoA -> pmet_r_0265 in the endoplasmic reticulum. ceramide-2 synthase (24C) (arm), encoded by (LAG1 [YHL003C] and LIP1 [YMR298W]) or (LAC1 [YKL008C] and LIP1 [YMR298W]).
- 0.0046922 prot_P38703 [cytoplasm] + 0.0046922 prot_Q03579 [cytoplasm] + pmet_r_0265 [endoplasmic reticulum] -> ceramide-2 (C24) [endoplasmic reticulum] + CoA [endoplasmic reticulum] + H+ [endoplasmic reticulum]. ceramide-2 synthase (24C) (No1), encoded by LAG1 [YHL003C] and LIP1 [YMR298W].
- 0.0046922 prot_Q03579 [cytoplasm] + 0.0046922 prot_P28496 [cytoplasm] + pmet_r_0265 [endoplasmic reticulum] -> ceramide-2 (C24) [endoplasmic reticulum] + CoA [endoplasmic reticulum] + H+ [endoplasmic reticulum]. ceramide-2 synthase (24C) (No2), encoded by LAC1 [YKL008C] and LIP1 [YMR298W].
- hexacosanoyl-CoA + phytosphingosine -> pmet_r_0266 in the endoplasmic reticulum. ceramide-2 synthase (26C) (arm), encoded by (LAG1 [YHL003C] and LIP1 [YMR298W]) or (LAC1 [YKL008C] and LIP1 [YMR298W]).
- 0.0046922 prot_P38703 [cytoplasm] + 0.0046922 prot_Q03579 [cytoplasm] + pmet_r_0266 [endoplasmic reticulum] -> ceramide-2 (C26) [endoplasmic reticulum] + CoA [endoplasmic reticulum] + H+ [endoplasmic reticulum]. ceramide-2 synthase (26C) (No1), encoded by LAG1 [YHL003C] and LIP1 [YMR298W].
- 0.0046922 prot_Q03579 [cytoplasm] + 0.0046922 prot_P28496 [cytoplasm] + pmet_r_0266 [endoplasmic reticulum] -> ceramide-2 (C26) [endoplasmic reticulum] + CoA [endoplasmic reticulum] + H+ [endoplasmic reticulum]. ceramide-2 synthase (26C) (No2), encoded by LAC1 [YKL008C] and LIP1 [YMR298W].
- ATP + phytosphingosine -> pmet_r_1006 in the endoplasmic reticulum. sphingolipid long chain base kinase (phytosphingosine) (arm), encoded by LCB5 [YLR260W] or LCB4 [YOR171C].
- pmet_r_1006 [endoplasmic reticulum] + 0.0065053 prot_Q06147 [cytoplasm] -> ADP [endoplasmic reticulum] + H+ [endoplasmic reticulum] + phytosphingosine 1-phosphate [endoplasmic reticulum]. sphingolipid long chain base kinase (phytosphingosine) (No1), encoded by LCB5 [YLR260W].
- phytosphingosine 1-phosphate [endoplasmic reticulum] + 6.4599e-06 prot_Q05567 [cytoplasm] -> 2-hydroxyhexadecanal [endoplasmic reticulum] + O-phosphoethanolamine [endoplasmic reticulum]. Phytosphingosine phosphate lyase (No1), encoded by DPL1 [YDR294C].
- H2O + phytosphingosine 1-phosphate -> pmet_r_1004 in the endoplasmic reticulum. sphingoid base-phosphate phosphatase (phytosphingosine 1-phosphate) (arm), encoded by LCB3 [YJL134W] or YSR3 [YKR053C].
- pmet_r_1004 [endoplasmic reticulum] + 3.3347e-07 prot_P47013 [cytoplasm] -> phosphate [endoplasmic reticulum] + phytosphingosine [endoplasmic reticulum]. sphingoid base-phosphate phosphatase (phytosphingosine 1-phosphate) (No1), encoded by LCB3 [YJL134W].
- pmet_r_1004 [endoplasmic reticulum] + 3.3347e-07 prot_P23501 [cytoplasm] -> phosphate [endoplasmic reticulum] + phytosphingosine [endoplasmic reticulum]. sphingoid base-phosphate phosphatase (phytosphingosine 1-phosphate) (No2), encoded by YSR3 [YKR053C].
- pmet_r_1006 [endoplasmic reticulum] + 0.0065053 prot_Q12246 [cytoplasm] -> ADP [endoplasmic reticulum] + H+ [endoplasmic reticulum] + phytosphingosine 1-phosphate [endoplasmic reticulum]. sphingolipid long chain base kinase (phytosphingosine) (No2), encoded by LCB4 [YOR171C].
- ATP + sphinganine -> pmet_r_1007 in the endoplasmic reticulum. sphingolipid long chain base kinase (sphinganine) (arm), encoded by LCB5 [YLR260W] or LCB4 [YOR171C].
- 0.0065053 prot_Q06147 [cytoplasm] + pmet_r_1007 [endoplasmic reticulum] -> ADP [endoplasmic reticulum] + H+ [endoplasmic reticulum] + sphinganine 1-phosphate [endoplasmic reticulum]. sphingolipid long chain base kinase (sphinganine) (No1), encoded by LCB5 [YLR260W].
- sphinganine 1-phosphate [endoplasmic reticulum] + 6.4599e-06 prot_Q05567 [cytoplasm] -> hexadecanal [endoplasmic reticulum] + O-phosphoethanolamine [endoplasmic reticulum]. sphinganine phosphate lyase (No1), encoded by DPL1 [YDR294C].
- H2O + sphinganine 1-phosphate -> pmet_r_1005 in the endoplasmic reticulum. sphingoid base-phosphate phosphatase (sphinganine 1-phosphatase) (arm), encoded by LCB3 [YJL134W] or YSR3 [YKR053C].
- 3.3347e-07 prot_P47013 [cytoplasm] + pmet_r_1005 [endoplasmic reticulum] -> phosphate [endoplasmic reticulum] + sphinganine [endoplasmic reticulum]. sphingoid base-phosphate phosphatase (sphinganine 1-phosphatase) (No1), encoded by LCB3 [YJL134W].
- 3.3347e-07 prot_P23501 [cytoplasm] + pmet_r_1005 [endoplasmic reticulum] -> phosphate [endoplasmic reticulum] + sphinganine [endoplasmic reticulum]. sphingoid base-phosphate phosphatase (sphinganine 1-phosphatase) (No2), encoded by YSR3 [YKR053C].
- 0.0065053 prot_Q12246 [cytoplasm] + pmet_r_1007 [endoplasmic reticulum] -> ADP [endoplasmic reticulum] + H+ [endoplasmic reticulum] + sphinganine 1-phosphate [endoplasmic reticulum]. sphingolipid long chain base kinase (sphinganine) (No2), encoded by LCB4 [YOR171C].
- 0.0046922 prot_Q03579 [cytoplasm] + 0.0046922 prot_P28496 [cytoplasm] + pmet_r_0264 [endoplasmic reticulum] -> ceramide-1 (C26) [endoplasmic reticulum] + CoA [endoplasmic reticulum] + H+ [endoplasmic reticulum]. ceramide-1 synthase (26C) (No2), encoded by LAC1 [YKL008C] and LIP1 [YMR298W].
- H2O [endoplasmic reticulum] + mannosylinositol phosphorylceramide A (C26) [endoplasmic reticulum] + 1.3228e-05 prot_P40015 [cytoplasm] -> ceramide-1 (C26) [endoplasmic reticulum] + mannose-1D-myo-inositol 1-phosphate [endoplasmic reticulum]. IPS phospholipase C (No1), encoded by ISC1 [YER019W].
- H2O [endoplasmic reticulum] + mannosylinositol phosphorylceramide B' (C24) [endoplasmic reticulum] + 1.3228e-05 prot_P40015 [cytoplasm] -> ceramide-2' (C24) [endoplasmic reticulum] + mannose-1D-myo-inositol 1-phosphate [endoplasmic reticulum]. IPS phospholipase C (No1), encoded by ISC1 [YER019W].
- H2O [endoplasmic reticulum] + mannosylinositol phosphorylceramide B' (C26) [endoplasmic reticulum] + 1.3228e-05 prot_P40015 [cytoplasm] -> ceramide-2' (C26) [endoplasmic reticulum] + mannose-1D-myo-inositol 1-phosphate [endoplasmic reticulum]. IPS phospholipase C (No1), encoded by ISC1 [YER019W].
- H2O [endoplasmic reticulum] + mannosylinositol phosphorylceramide B (C24) [endoplasmic reticulum] + 1.3228e-05 prot_P40015 [cytoplasm] -> ceramide-2 (C24) [endoplasmic reticulum] + mannose-1D-myo-inositol 1-phosphate [endoplasmic reticulum]. IPS phospholipase C (No1), encoded by ISC1 [YER019W].
- H2O [endoplasmic reticulum] + mannosylinositol phosphorylceramide B (C26) [endoplasmic reticulum] + 1.3228e-05 prot_P40015 [cytoplasm] -> ceramide-2 (C26) [endoplasmic reticulum] + mannose-1D-myo-inositol 1-phosphate [endoplasmic reticulum]. IPS phospholipase C (No1), encoded by ISC1 [YER019W].
- H2O [endoplasmic reticulum] + mannosylinositol phosphorylceramide C (C24) [endoplasmic reticulum] + 1.3228e-05 prot_P40015 [cytoplasm] -> ceramide-3 (C24) [endoplasmic reticulum] + mannose-1D-myo-inositol 1-phosphate [endoplasmic reticulum]. IPS phospholipase C (No1), encoded by ISC1 [YER019W].
- H2O [endoplasmic reticulum] + mannosylinositol phosphorylceramide C (C26) [endoplasmic reticulum] + 1.3228e-05 prot_P40015 [cytoplasm] -> ceramide-3 (C26) [endoplasmic reticulum] + mannose-1D-myo-inositol 1-phosphate [endoplasmic reticulum]. IPS phospholipase C (No1), encoded by ISC1 [YER019W].
- H2O [endoplasmic reticulum] + mannosylinositol phosphorylceramide D (C24) [endoplasmic reticulum] + 1.3228e-05 prot_P40015 [cytoplasm] -> ceramide-4 (C24) [endoplasmic reticulum] + mannose-1D-myo-inositol 1-phosphate [endoplasmic reticulum]. IPS phospholipase C (No1), encoded by ISC1 [YER019W].
- H2O [endoplasmic reticulum] + mannosylinositol phosphorylceramide D (C26) [endoplasmic reticulum] + 1.3228e-05 prot_P40015 [cytoplasm] -> ceramide-4 (C26) [endoplasmic reticulum] + mannose-1D-myo-inositol 1-phosphate [endoplasmic reticulum]. IPS phospholipase C (No1), encoded by ISC1 [YER019W].
- H2O [endoplasmic reticulum] + inositol phosphomannosylinositol phosphoceramide A (C24) [endoplasmic reticulum] + 1.3228e-05 prot_P40015 [cytoplasm] -> ceramide-1 (C24) [endoplasmic reticulum] + mannose-(1D-myo-inositol 1-phosphate)2 [endoplasmic reticulum]. IPS phospholipase C (No1), encoded by ISC1 [YER019W].
- H2O [endoplasmic reticulum] + inositol phosphomannosylinositol phosphoceramide A (C26) [endoplasmic reticulum] + 1.3228e-05 prot_P40015 [cytoplasm] -> ceramide-1 (C26) [endoplasmic reticulum] + mannose-(1D-myo-inositol 1-phosphate)2 [endoplasmic reticulum]. IPS phospholipase C (No1), encoded by ISC1 [YER019W].
- H2O [endoplasmic reticulum] + inositol phosphomannosylinositol phosphoceramide B' (C24) [endoplasmic reticulum] + 1.3228e-05 prot_P40015 [cytoplasm] -> ceramide-2' (C24) [endoplasmic reticulum] + mannose-(1D-myo-inositol 1-phosphate)2 [endoplasmic reticulum]. IPS phospholipase C (No1), encoded by ISC1 [YER019W].
- H2O [endoplasmic reticulum] + inositol phosphomannosylinositol phosphoceramide B' (C26) [endoplasmic reticulum] + 1.3228e-05 prot_P40015 [cytoplasm] -> ceramide-2' (C26) [endoplasmic reticulum] + mannose-(1D-myo-inositol 1-phosphate)2 [endoplasmic reticulum]. IPS phospholipase C (No1), encoded by ISC1 [YER019W].
- H2O [endoplasmic reticulum] + inositol phosphomannosylinositol phosphoceramide B (C24) [endoplasmic reticulum] + 1.3228e-05 prot_P40015 [cytoplasm] -> ceramide-2 (C24) [endoplasmic reticulum] + mannose-(1D-myo-inositol 1-phosphate)2 [endoplasmic reticulum]. IPS phospholipase C (No1), encoded by ISC1 [YER019W].
- H2O [endoplasmic reticulum] + inositol phosphomannosylinositol phosphoceramide B (C26) [endoplasmic reticulum] + 1.3228e-05 prot_P40015 [cytoplasm] -> ceramide-2 (C26) [endoplasmic reticulum] + mannose-(1D-myo-inositol 1-phosphate)2 [endoplasmic reticulum]. IPS phospholipase C (No1), encoded by ISC1 [YER019W].
- H2O [endoplasmic reticulum] + inositol phosphomannosylinositol phosphoceramide C (C24) [endoplasmic reticulum] + 1.3228e-05 prot_P40015 [cytoplasm] -> ceramide-3 (C24) [endoplasmic reticulum] + mannose-(1D-myo-inositol 1-phosphate)2 [endoplasmic reticulum]. IPS phospholipase C (No1), encoded by ISC1 [YER019W].
- H2O [endoplasmic reticulum] + inositol phosphomannosylinositol phosphoceramide C (C26) [endoplasmic reticulum] + 1.3228e-05 prot_P40015 [cytoplasm] -> ceramide-3 (C26) [endoplasmic reticulum] + mannose-(1D-myo-inositol 1-phosphate)2 [endoplasmic reticulum]. IPS phospholipase C (No1), encoded by ISC1 [YER019W].
- H2O [endoplasmic reticulum] + inositol phosphomannosylinositol phosphoceramide D (C24) [endoplasmic reticulum] + 1.3228e-05 prot_P40015 [cytoplasm] -> ceramide-4 (C24) [endoplasmic reticulum] + mannose-(1D-myo-inositol 1-phosphate)2 [endoplasmic reticulum]. IPS phospholipase C (No1), encoded by ISC1 [YER019W].
- H2O [endoplasmic reticulum] + inositol phosphomannosylinositol phosphoceramide D (C26) [endoplasmic reticulum] + 1.3228e-05 prot_P40015 [cytoplasm] -> ceramide-4 (C26) [endoplasmic reticulum] + mannose-(1D-myo-inositol 1-phosphate)2 [endoplasmic reticulum]. IPS phospholipase C (No1), encoded by ISC1 [YER019W].
- H2O [mitochondrion] + inositol-P-ceramide A (C24) [mitochondrion] + 1.3228e-05 prot_P40015 [cytoplasm] -> 1D-myo-inositol 3-phosphate [mitochondrion] + ceramide-1 (C24) [mitochondrion]. IPS phospholipase C (No1), encoded by ISC1 [YER019W].
- H2O [mitochondrion] + inositol-P-ceramide A (C26) [mitochondrion] + 1.3228e-05 prot_P40015 [cytoplasm] -> 1D-myo-inositol 3-phosphate [mitochondrion] + ceramide-1 (C26) [mitochondrion]. IPS phospholipase C (No1), encoded by ISC1 [YER019W].
- H2O [mitochondrion] + inositol-P-ceramide B' (C24) [mitochondrion] + 1.3228e-05 prot_P40015 [cytoplasm] -> 1D-myo-inositol 3-phosphate [mitochondrion] + ceramide-2' (C24) [mitochondrion]. IPS phospholipase C (No1), encoded by ISC1 [YER019W].
- H2O [mitochondrion] + inositol-P-ceramide B' (C26) [mitochondrion] + 1.3228e-05 prot_P40015 [cytoplasm] -> 1D-myo-inositol 3-phosphate [mitochondrion] + ceramide-2' (C26) [mitochondrion]. IPS phospholipase C (No1), encoded by ISC1 [YER019W].
- H2O [mitochondrion] + inositol-P-ceramide B (C24) [mitochondrion] + 1.3228e-05 prot_P40015 [cytoplasm] -> 1D-myo-inositol 3-phosphate [mitochondrion] + ceramide-2 (C24) [mitochondrion]. IPS phospholipase C (No1), encoded by ISC1 [YER019W].
- H2O [mitochondrion] + inositol-P-ceramide B (C26) [mitochondrion] + 1.3228e-05 prot_P40015 [cytoplasm] -> 1D-myo-inositol 3-phosphate [mitochondrion] + ceramide-2 (C26) [mitochondrion]. IPS phospholipase C (No1), encoded by ISC1 [YER019W].
- H2O [mitochondrion] + inositol-P-ceramide C (C24) [mitochondrion] + 1.3228e-05 prot_P40015 [cytoplasm] -> 1D-myo-inositol 3-phosphate [mitochondrion] + ceramide-3 (C24) [mitochondrion]. IPS phospholipase C (No1), encoded by ISC1 [YER019W].
- H2O [mitochondrion] + inositol-P-ceramide C (C26) [mitochondrion] + 1.3228e-05 prot_P40015 [cytoplasm] -> 1D-myo-inositol 3-phosphate [mitochondrion] + ceramide-3 (C26) [mitochondrion]. IPS phospholipase C (No1), encoded by ISC1 [YER019W].
- H2O [mitochondrion] + inositol-P-ceramide D (C24) [mitochondrion] + 1.3228e-05 prot_P40015 [cytoplasm] -> 1D-myo-inositol 3-phosphate [mitochondrion] + ceramide-4 (C24) [mitochondrion]. IPS phospholipase C (No1), encoded by ISC1 [YER019W].
- H2O [mitochondrion] + inositol-P-ceramide D (C26) [mitochondrion] + 1.3228e-05 prot_P40015 [cytoplasm] -> 1D-myo-inositol 3-phosphate [mitochondrion] + ceramide-4 (C26) [mitochondrion]. IPS phospholipase C (No1), encoded by ISC1 [YER019W].
- H2O [mitochondrion] + mannosylinositol phosphorylceramide A (C24) [mitochondrion] + 1.3228e-05 prot_P40015 [cytoplasm] -> ceramide-1 (C24) [mitochondrion] + mannose-1D-myo-inositol 1-phosphate [mitochondrion]. IPS phospholipase C (No1), encoded by ISC1 [YER019W].
- H2O [mitochondrion] + mannosylinositol phosphorylceramide A (C26) [mitochondrion] + 1.3228e-05 prot_P40015 [cytoplasm] -> ceramide-1 (C26) [mitochondrion] + mannose-1D-myo-inositol 1-phosphate [mitochondrion]. IPS phospholipase C (No1), encoded by ISC1 [YER019W].
- H2O [mitochondrion] + mannosylinositol phosphorylceramide B' (C24) [mitochondrion] + 1.3228e-05 prot_P40015 [cytoplasm] -> ceramide-2' (C24) [mitochondrion] + mannose-1D-myo-inositol 1-phosphate [mitochondrion]. IPS phospholipase C (No1), encoded by ISC1 [YER019W].
- H2O [mitochondrion] + mannosylinositol phosphorylceramide B' (C26) [mitochondrion] + 1.3228e-05 prot_P40015 [cytoplasm] -> ceramide-2' (C26) [mitochondrion] + mannose-1D-myo-inositol 1-phosphate [mitochondrion]. IPS phospholipase C (No1), encoded by ISC1 [YER019W].
- H2O [mitochondrion] + mannosylinositol phosphorylceramide B (C24) [mitochondrion] + 1.3228e-05 prot_P40015 [cytoplasm] -> ceramide-2 (C24) [mitochondrion] + mannose-1D-myo-inositol 1-phosphate [mitochondrion]. IPS phospholipase C (No1), encoded by ISC1 [YER019W].
- H2O [mitochondrion] + mannosylinositol phosphorylceramide B (C26) [mitochondrion] + 1.3228e-05 prot_P40015 [cytoplasm] -> ceramide-2 (C26) [mitochondrion] + mannose-1D-myo-inositol 1-phosphate [mitochondrion]. IPS phospholipase C (No1), encoded by ISC1 [YER019W].
- H2O [mitochondrion] + mannosylinositol phosphorylceramide C (C24) [mitochondrion] + 1.3228e-05 prot_P40015 [cytoplasm] -> ceramide-3 (C24) [mitochondrion] + mannose-1D-myo-inositol 1-phosphate [mitochondrion]. IPS phospholipase C (No1), encoded by ISC1 [YER019W].
- H2O [mitochondrion] + mannosylinositol phosphorylceramide C (C26) [mitochondrion] + 1.3228e-05 prot_P40015 [cytoplasm] -> ceramide-3 (C26) [mitochondrion] + mannose-1D-myo-inositol 1-phosphate [mitochondrion]. IPS phospholipase C (No1), encoded by ISC1 [YER019W].
- H2O [mitochondrion] + mannosylinositol phosphorylceramide D (C24) [mitochondrion] + 1.3228e-05 prot_P40015 [cytoplasm] -> ceramide-4 (C24) [mitochondrion] + mannose-1D-myo-inositol 1-phosphate [mitochondrion]. IPS phospholipase C (No1), encoded by ISC1 [YER019W].
- H2O [mitochondrion] + mannosylinositol phosphorylceramide D (C26) [mitochondrion] + 1.3228e-05 prot_P40015 [cytoplasm] -> ceramide-4 (C26) [mitochondrion] + mannose-1D-myo-inositol 1-phosphate [mitochondrion]. IPS phospholipase C (No1), encoded by ISC1 [YER019W].
- H2O [mitochondrion] + inositol phosphomannosylinositol phosphoceramide A (C24) [mitochondrion] + 1.3228e-05 prot_P40015 [cytoplasm] -> ceramide-1 (C24) [mitochondrion] + mannose-(1D-myo-inositol 1-phosphate)2 [mitochondrion]. IPS phospholipase C (No1), encoded by ISC1 [YER019W].
- H2O [mitochondrion] + inositol phosphomannosylinositol phosphoceramide A (C26) [mitochondrion] + 1.3228e-05 prot_P40015 [cytoplasm] -> ceramide-1 (C26) [mitochondrion] + mannose-(1D-myo-inositol 1-phosphate)2 [mitochondrion]. IPS phospholipase C (No1), encoded by ISC1 [YER019W].
- H2O [mitochondrion] + inositol phosphomannosylinositol phosphoceramide B' (C24) [mitochondrion] + 1.3228e-05 prot_P40015 [cytoplasm] -> ceramide-2' (C24) [mitochondrion] + mannose-(1D-myo-inositol 1-phosphate)2 [mitochondrion]. IPS phospholipase C (No1), encoded by ISC1 [YER019W].
- H2O [mitochondrion] + inositol phosphomannosylinositol phosphoceramide B' (C26) [mitochondrion] + 1.3228e-05 prot_P40015 [cytoplasm] -> ceramide-2' (C26) [mitochondrion] + mannose-(1D-myo-inositol 1-phosphate)2 [mitochondrion]. IPS phospholipase C (No1), encoded by ISC1 [YER019W].
- H2O [mitochondrion] + inositol phosphomannosylinositol phosphoceramide B (C24) [mitochondrion] + 1.3228e-05 prot_P40015 [cytoplasm] -> ceramide-2 (C24) [mitochondrion] + mannose-(1D-myo-inositol 1-phosphate)2 [mitochondrion]. IPS phospholipase C (No1), encoded by ISC1 [YER019W].
- H2O [mitochondrion] + inositol phosphomannosylinositol phosphoceramide B (C26) [mitochondrion] + 1.3228e-05 prot_P40015 [cytoplasm] -> ceramide-2 (C26) [mitochondrion] + mannose-(1D-myo-inositol 1-phosphate)2 [mitochondrion]. IPS phospholipase C (No1), encoded by ISC1 [YER019W].
- H2O [mitochondrion] + inositol phosphomannosylinositol phosphoceramide C (C24) [mitochondrion] + 1.3228e-05 prot_P40015 [cytoplasm] -> ceramide-3 (C24) [mitochondrion] + mannose-(1D-myo-inositol 1-phosphate)2 [mitochondrion]. IPS phospholipase C (No1), encoded by ISC1 [YER019W].
- H2O [mitochondrion] + inositol phosphomannosylinositol phosphoceramide C (C26) [mitochondrion] + 1.3228e-05 prot_P40015 [cytoplasm] -> ceramide-3 (C26) [mitochondrion] + mannose-(1D-myo-inositol 1-phosphate)2 [mitochondrion]. IPS phospholipase C (No1), encoded by ISC1 [YER019W].
- H2O [mitochondrion] + inositol phosphomannosylinositol phosphoceramide D (C24) [mitochondrion] + 1.3228e-05 prot_P40015 [cytoplasm] -> ceramide-4 (C24) [mitochondrion] + mannose-(1D-myo-inositol 1-phosphate)2 [mitochondrion]. IPS phospholipase C (No1), encoded by ISC1 [YER019W].
- H2O [mitochondrion] + inositol phosphomannosylinositol phosphoceramide D (C26) [mitochondrion] + 1.3228e-05 prot_P40015 [cytoplasm] -> ceramide-4 (C26) [mitochondrion] + mannose-(1D-myo-inositol 1-phosphate)2 [mitochondrion]. IPS phospholipase C (No1), encoded by ISC1 [YER019W].
- H2O [endoplasmic reticulum] + inositol-P-ceramide A (C24) [endoplasmic reticulum] + 1.3228e-05 prot_P40015 [cytoplasm] -> 1D-myo-inositol 1-phosphate [endoplasmic reticulum] + ceramide-1 (C24) [endoplasmic reticulum]. IPS phospholipase C (No1), encoded by ISC1 [YER019W].
- H2O [endoplasmic reticulum] + inositol-P-ceramide A (C26) [endoplasmic reticulum] + 1.3228e-05 prot_P40015 [cytoplasm] -> 1D-myo-inositol 1-phosphate [endoplasmic reticulum] + ceramide-1 (C26) [endoplasmic reticulum]. IPS phospholipase C (No1), encoded by ISC1 [YER019W].
- H2O [endoplasmic reticulum] + inositol-P-ceramide B' (C24) [endoplasmic reticulum] + 1.3228e-05 prot_P40015 [cytoplasm] -> 1D-myo-inositol 1-phosphate [endoplasmic reticulum] + ceramide-2' (C24) [endoplasmic reticulum]. IPS phospholipase C (No1), encoded by ISC1 [YER019W].
- H2O [endoplasmic reticulum] + inositol-P-ceramide B' (C26) [endoplasmic reticulum] + 1.3228e-05 prot_P40015 [cytoplasm] -> 1D-myo-inositol 1-phosphate [endoplasmic reticulum] + ceramide-2' (C26) [endoplasmic reticulum]. IPS phospholipase C (No1), encoded by ISC1 [YER019W].
- H2O [endoplasmic reticulum] + inositol-P-ceramide B (C24) [endoplasmic reticulum] + 1.3228e-05 prot_P40015 [cytoplasm] -> 1D-myo-inositol 1-phosphate [endoplasmic reticulum] + ceramide-2 (C24) [endoplasmic reticulum]. IPS phospholipase C (No1), encoded by ISC1 [YER019W].
- H2O [endoplasmic reticulum] + inositol-P-ceramide B (C26) [endoplasmic reticulum] + 1.3228e-05 prot_P40015 [cytoplasm] -> 1D-myo-inositol 1-phosphate [endoplasmic reticulum] + ceramide-2 (C26) [endoplasmic reticulum]. IPS phospholipase C (No1), encoded by ISC1 [YER019W].
- H2O [endoplasmic reticulum] + inositol-P-ceramide C (C24) [endoplasmic reticulum] + 1.3228e-05 prot_P40015 [cytoplasm] -> 1D-myo-inositol 1-phosphate [endoplasmic reticulum] + ceramide-3 (C24) [endoplasmic reticulum]. IPS phospholipase C (No1), encoded by ISC1 [YER019W].
- H2O [endoplasmic reticulum] + inositol-P-ceramide C (C26) [endoplasmic reticulum] + 1.3228e-05 prot_P40015 [cytoplasm] -> 1D-myo-inositol 1-phosphate [endoplasmic reticulum] + ceramide-3 (C26) [endoplasmic reticulum]. IPS phospholipase C (No1), encoded by ISC1 [YER019W].
- H2O [endoplasmic reticulum] + inositol-P-ceramide D (C24) [endoplasmic reticulum] + 1.3228e-05 prot_P40015 [cytoplasm] -> 1D-myo-inositol 1-phosphate [endoplasmic reticulum] + ceramide-4 (C24) [endoplasmic reticulum]. IPS phospholipase C (No1), encoded by ISC1 [YER019W].
- H2O [endoplasmic reticulum] + inositol-P-ceramide D (C26) [endoplasmic reticulum] + 1.3228e-05 prot_P40015 [cytoplasm] -> 1D-myo-inositol 1-phosphate [endoplasmic reticulum] + ceramide-4 (C26) [endoplasmic reticulum]. IPS phospholipase C (No1), encoded by ISC1 [YER019W].
- L-serine + palmitoyl-CoA -> pmet_r_0993 in the endoplasmic reticulum. serine palmitotransferase (arm), encoded by (TSC3 [YBR058C-A] and LCB2 [YDR062W] and LCB1 [YMR296C]) or (LCB2 [YDR062W] and LCB1 [YMR296C]).
- pmet_r_0993 [endoplasmic reticulum] + 0.00018038 prot_P25045 [cytoplasm] + 0.00018038 prot_P40970 [cytoplasm] + 0.00018038 prot_Q3E790 [cytoplasm] -> 3-ketosphinganine [endoplasmic reticulum] + CO2 [endoplasmic reticulum] + CoA [endoplasmic reticulum]. serine palmitotransferase (No1), encoded by TSC3 [YBR058C-A] and LCB2 [YDR062W] and LCB1 [YMR296C].
- 3-ketosphinganine [endoplasmic reticulum] + 2 H+ [endoplasmic reticulum] + NADPH [endoplasmic reticulum] + 0.00025961 prot_P38342 [cytoplasm] -> NADP(+) [endoplasmic reticulum] + sphinganine [endoplasmic reticulum]. 3-dehydrosphinganine reductase (No1), encoded by TSC10 [YBR265W].
- pmet_r_0993 [endoplasmic reticulum] + 0.00018038 prot_P25045 [cytoplasm] + 0.00018038 prot_P40970 [cytoplasm] -> 3-ketosphinganine [endoplasmic reticulum] + CO2 [endoplasmic reticulum] + CoA [endoplasmic reticulum]. serine palmitotransferase (No2), encoded by LCB2 [YDR062W] and LCB1 [YMR296C].

Genes: TSC10, SUR2, LAG1, LIP1, LAC1, YDC1, ISC1, YPC1, DPL1, TSC3, LCB2, LCB1, LCB3, YSR3, LCB5, LCB4